One subsystem of ccme_p (ZOROLOLO/Chroococcidiopsis_GEM), a genome-scale metabolic model of an organism or community that the file does not name: 19 reactions and 9 genes.

1. pyruvate:thiamin diphosphate acetaldehydetransferase (decarboxylating), EC 2.2.1.6
   H+ + Pyruvate + TPP -> CO2 + 2-Hydroxyethyl-ThPP  (cytosol)
   Genes: (NZ_CP083761_1_3151 or NZ_CP083761_1_846) and (NZ_CP083761_1_5533 or NZ_CP083761_1_940) and NZ_CP083761_1_814

2. Ethanol:NAD+ oxidoreductase, EC 1.1.1.1
   NAD + Ethanol <-> H+ + NADH + Acetaldehyde  (cytosol)
   Genes: NZ_CP083761_1_2855 or NZ_CP083761_1_3654 or NZ_CP083761_1_3656

3. Glycerol:NAD+ oxidoreductase, EC 1.1.1.1
   NAD + Glycerol <-> H+ + NADH + D-Glyceraldehyde  (cytosol)
   Genes: NZ_CP083761_1_1320 or NZ_CP083761_1_2855 or NZ_CP083761_1_3654 or NZ_CP083761_1_3656

4. Retinol:NAD+ oxidoreductase, EC 1.1.1.1
   NAD + Retinol <-> H+ + NADH + Retinal  (cytosol)
   Genes: NZ_CP083761_1_2855 or NZ_CP083761_1_3654 or NZ_CP083761_1_3656

5. (R)-Mevalonate:NAD+ oxidoreductase, EC 1.1.1.1
   NADH + Mevaldate -> NAD + Mevalonic acid  (cytosol)
   Genes: NZ_CP083761_1_2855 or NZ_CP083761_1_3654 or NZ_CP083761_1_3656

6. Propane-1,3-diol:NAD+ 1-oxidoreductase, EC 1.1.1.1
   H+ + NADH + Propanal <-> NAD + Optal  (cytosol)
   Genes: NZ_CP083761_1_2855 or NZ_CP083761_1_3654 or NZ_CP083761_1_3656

7. Phenylethylalcohol:NAD+ oxidoreductase, EC 1.1.1.1
   NAD + 2-phenylethanol <-> H+ + NADH + alpha-Tolualdehyde  (cytosol)
   Genes: NZ_CP083761_1_2855 or NZ_CP083761_1_3654 or NZ_CP083761_1_3656

8. 4-Hydroxyphenylethanol:NAD+ oxidoreductase, EC 1.1.1.1
   NAD + Tyrosol <-> H+ + NADH + 4-Hydroxyphenylacetaldehyde  (cytosol)
   Genes: NZ_CP083761_1_2855 or NZ_CP083761_1_3654 or NZ_CP083761_1_3656

9. rxn03282, EC 1.1.1.1
   NAD + 5beta-Cholestane-3alpha,7alpha,26-triol <-> H+ + NADH + 3alpha,7alpha-Dihydroxy-5beta-cholestan-26-al  (cytosol)
   Genes: NZ_CP083761_1_2855 or NZ_CP083761_1_3654 or NZ_CP083761_1_3656

10. 3,4-Dihydroxyphenylethyleneglycol:NAD+ oxidoreductase, EC 1.1.1.1
   NAD + 3,4-Dihydroxyphenylethyleneglycol <-> H+ + NADH + 3,4-Dihydroxymandelaldehyde  (cytosol)
   Genes: NZ_CP083761_1_2855 or NZ_CP083761_1_3654 or NZ_CP083761_1_3656

11. 3-Methylbutanol:NAD(P) oxidoreductase, EC 1.1.1.1
   NAD + Isoamyl alcohol <-> H+ + NADH + 3-Methylbutanal  (cytosol)
   Genes: NZ_CP083761_1_2855 or NZ_CP083761_1_3654 or NZ_CP083761_1_3656

12. 1-hydroxymethylnaphthalene:NAD+ oxidoreductase, EC 1.1.1.1
   NAD + 1-Naphthalenemethanol <-> H+ + NADH + 1-Naphthaldehyde  (cytosol)
   Genes: NZ_CP083761_1_2855 or NZ_CP083761_1_3654 or NZ_CP083761_1_3656

13. (2-naphthyl)methanol:NAD+ oxidoreductase, EC 1.1.1.1
   NAD + (2-Naphthyl)methanol <-> H+ + NADH + 2-Naphthaldehyde  (cytosol)
   Genes: NZ_CP083761_1_2855 or NZ_CP083761_1_3654 or NZ_CP083761_1_3656

14. Trichloroethanol:NAD+ oxidoreductase, EC 1.1.1.1
   H+ + NADH + Chloral hydrate -> H2O + NAD + Trichloroethanol  (cytosol)
   Genes: NZ_CP083761_1_2855 or NZ_CP083761_1_3654 or NZ_CP083761_1_3656

15. alcophosphamide:NAD+ oxidoreductase, EC 1.1.1.1
   H+ + NADH + Aldophosphamide <-> NAD + Alcophosphamide  (cytosol)
   Genes: NZ_CP083761_1_2855 or NZ_CP083761_1_3654 or NZ_CP083761_1_3656

16. 2-phenyl-1,3-propanediol monocarbamate:NAD+ oxidoreductase, EC 1.1.1.1
   NAD + 2-Phenyl-1,3-propanediol monocarbamate <-> H+ + NADH + 3-Carbamoyl-2-phenylpropionaldehyde  (cytosol)
   Genes: NZ_CP083761_1_2855 or NZ_CP083761_1_3654 or NZ_CP083761_1_3656

17. 4-hydroxy-5-phenyltetrahydro-1,3-oxazin-2-one:NAD+ oxidoreductase, EC 1.1.1.1
   NAD + 4-Hydroxy-5-phenyltetrahydro-1,3-oxazin-2-one <-> H+ + NADH + 5-Phenyl-1,3-oxazinane-2,4-dione  (cytosol)
   Genes: NZ_CP083761_1_2855 or NZ_CP083761_1_3654 or NZ_CP083761_1_3656

18. trans-3-Chloro-2-propene-1-ol:NAD+ oxidoreductase, EC 1.1.1.1
   NAD + trans-3-Chloro-2-propene-1-ol <-> H+ + NADH + 3-Chloroallyl aldehyde  (cytosol)
   Genes: NZ_CP083761_1_2855 or NZ_CP083761_1_3654 or NZ_CP083761_1_3656

19. cis-3-Chloro-2-propene-1-ol:NAD+ oxidoreductase, EC 1.1.1.1
   NAD + cis-3-Chloro-2-propene-1-ol <-> H+ + NADH + cis-3-Chloroallyl aldehyde  (cytosol)
   Genes: NZ_CP083761_1_2855 or NZ_CP083761_1_3654 or NZ_CP083761_1_3656

Genes: NZ_CP083761_1_3151, NZ_CP083761_1_846, NZ_CP083761_1_5533, NZ_CP083761_1_940, NZ_CP083761_1_814, NZ_CP083761_1_2855, NZ_CP083761_1_3654, NZ_CP083761_1_3656, NZ_CP083761_1_1320

Subsystem: pyruvate fermentation to ethanol II